Histidine metabolism in Acinetobacter baumannii strain 470.3355
Subsystem of iCN718 strain model 470.3355, a genome-scale metabolic model of Acinetobacter baumannii strain 470.3355. It holds 18 reactions and 28 genes.

- ATP C10H12N5O13P3 + 5-Phospho-alpha-D-ribose 1-diphosphate => Diphosphate + 1-(5-Phosphoribosyl)-ATP in the cytosol. ATP phosphoribosyltransferase (EC 2.4.2.17), encoded by ABAYE2593 or ABAYE3132.
- H2O + 1-(5-Phosphoribosyl)-ATP => H+ + Diphosphate + 1-(5-Phosphoribosyl)-AMP in the cytosol. Phosphoribosyl-ATP pyrophosphatase (EC 3.6.1.31), encoded by ABAYE3428.
- H2O + 1-(5-Phosphoribosyl)-AMP => 1-(5-Phosphoribosyl)-5-[(5-phosphoribosylamino)methylideneamino]imidazole-4-carboxamide in the cytosol. Phosphoribosyl-AMP cyclohydrolase (EC 3.5.4.19), encoded by ABAYE3428.
- 1-(5-Phosphoribosyl)-5-[(5-phosphoribosylamino)methylideneamino]imidazole-4-carboxamide => 5-[(5-phospho-1-deoxyribulos-1-ylamino)methylideneamino]-1-(5-phosphoribosyl)imidazole-4-carboxamide in the cytosol. 1-(5-phosphoribosyl)-5-[(5-phosphoribosylamino)methylideneamino)imidazole-4-carboxamide isomerase (EC 5.3.1.16), encoded by ABAYE0250.
- L-Glutamine + 5-[(5-phospho-1-deoxyribulos-1-ylamino)methylideneamino]-1-(5-phosphoribosyl)imidazole-4-carboxamide => 5-Amino-1-(5-Phospho-D-ribosyl)imidazole-4-carboxamide + D-erythro-1-(Imidazol-4-yl)glycerol 3-phosphate + L-Glutamate + H+ in the cytosol. Imidazole-glycerol-3-phosphate synthase (EC 2.4.2.-, 4.1.3.-, 4.3.2.), encoded by ABAYE0243 or ABAYE0253.
- D-erythro-1-(Imidazol-4-yl)glycerol 3-phosphate => H2O + 3-(Imidazol-4-yl)-2-oxopropyl phosphate in the cytosol. Imidazoleglycerol-phosphate dehydratase (EC 4.2.1.19), encoded by ABAYE0254.
- L-Glutamate + 3-(Imidazol-4-yl)-2-oxopropyl phosphate => 2-Oxoglutarate + L-Histidinol phosphate in the cytosol. Histidinol-phosphate transaminase (EC 2.6.1.9), encoded by ABAYE3130.
- H2O + L-Histidinol phosphate => L-Histidinol + Phosphate in the cytosol. Histidinol-phosphatase (EC 3.1.3.15), no gene assigned.
- H2O + L-Histidinol + 2 NAD+ => 3 H+ + L-Histidine + 2 NADH in the cytosol. Histidinol dehydrogenase (EC 1.1.1.23), encoded by ABAYE3131.
- S-Adenosyl-L-methionine + L-Histidine => N pai Methyl L histidine C7H11N3O2 + S-Adenosyl-L-homocysteine + H+ in the cytosol. HnRNP arginine N methyltransferase (EC 2.1.1.-), encoded by ABAYE0624 or ABAYE2481 or ABAYE2566 or ABAYE2771 or ABAYE2871.
- ATP C10H12N5O13P3 + L-Histidine + TRNA(His) => AMP C10H12N5O7P + L-Histidyl-tRNA(His) + Diphosphate in the cytosol. Histidyl-tRNA synthetase (EC 6.1.1.21), encoded by ABAYE3262.
- L-Histidine => Ammonium + Urocanate in the cytosol. Histidase r (EC 4.3.1.3), encoded by ABAYE0076.
- H2O + Urocanate => 4-Imidazolone-5-propanoate in the cytosol. Urocanase (EC 4.2.1.49), encoded by ABAYE0075.
- 4-Imidazolone-5-propanoate + H2O => N-Formimidoyl-L-glutamate + H+ in the cytosol. Imidazolonepropionase (EC 3.5.2, 3.5.2.7), encoded by ABAYE0078.
- N-Formimidoyl-L-glutamate + H2O + H+ => Formamide + L-Glutamate in the cytosol. Formimidoylglutamase (EC 3.5.3.8), encoded by ABAYE0079.
- 2 H+ + L-Histidine <=> CO2 + Histamine extracellular in the cytosol. Histidine decarboxylase (EC 4.1.1.22, 4.1.1.28), encoded by ABAYE1098.
- H2O + Imidazole-4-acetaldehyde + NAD+ => 2 H+ + Imidazole-4-acetate + NADH in the cytosol. Imidazole acetaldeyde dehydrogenase (EC 1.2.1.3), encoded by ABAYE1028 or ABAYE1460 or ABAYE2333 or ABAYE2837.
- 2 Hydantoin-propionate <=> 2 Imidazole-4-acetate + O2 in the cytosol. FBFMO, encoded by ABAYE0129 or ABAYE0435 or ABAYE2606 or ABAYE2614.